Glutamine Metabolism in Yarrowia lipolytica CLIB122
Subsystem of Kavšček2015 - Genome-scale metabolic model of Yarrowia lipolytica (iMK735) (27410/group-assingment-team-10), a genome-scale metabolic model of Yarrowia lipolytica CLIB122. It holds 7 reactions and 8 genes.

1. glutamyl tRNA synthetase mitochondrial, EC 6.1.1.17
   ATP + L Glutamate + tRNA Glu → AMP + L Glutamyl tRNA Glu + Diphosphate  (mitochondria)
   Genes: YALI0E17919g and YALI0E28468g

2. anthranilate synthase, EC 4.1.3.27
   chorismate + L Glutamine → Anthranilate + L Glutamate + H + Pyruvate  (cytosol)
   Genes: YALI0D11110g or YALI0E14751g

3. glutamine synthetase, EC 6.3.1.2
   ATP + L Glutamate + Ammonium → ADP + L Glutamine + H + Phosphate  (cytosol)
   Genes: YALI0D13024g and YALI0F00506g

4. glutamine fructose 6 phosphate transaminase, EC 2.6.1.16
   D Fructose 6 phosphate + L Glutamine → D Glucosamine 6 phosphate + L Glutamate  (cytosol)
   Genes: YALI0B21428g

5. Glutamyl tRNA synthetase, EC 6.1.1.17
   ATP + L Glutamate + tRNA Glu → AMP + L Glutamyl tRNA Glu + Diphosphate  (cytosol)
   Genes: YALI0E17919g and YALI0E28468g

6. Glutaminyl tRNA synthetase, EC 6.1.1.18
   ATP + L Glutamine + tRNA Gln → AMP + L Glutaminyl tRNA Gln + Diphosphate  (cytosol)
   Genes: YALI0C03674g

7. glutaminase, EC 3.5.1.2
   L Glutamine + H2O → L Glutamate + Ammonium  (cytosol)

Genes: YALI0D11110g, YALI0E14751g, YALI0B21428g, YALI0D13024g, YALI0F00506g, YALI0C03674g, YALI0E17919g, YALI0E28468g